Genome-scale model of Yarrowia lipolytica W29 (yhong075-sketch/iyali26_gem): Transport, ER membrane to vacuolar membrane
Organism: Yarrowia lipolytica
7 reactions.

reaction | equation | compartment | EC | gene rule | PMID
phosphatidate transport, ER membrane-vacuolar membrane | phosphatidate [endosomal membrane] <-> phosphatidate [vacuolar membrane] | several | - | - | -
1-phosphatidyl-1D-myo-inositol transport, ER membrane-vacuolar membrane | 1-phosphatidyl-1D-myo-inositol [endosomal membrane] <-> 1-phosphatidyl-1D-myo-inositol [vacuolar membrane] | several | - | - | -
phosphatidyl-L-serine transport, ER membrane-vacuolar membrane | phosphatidyl-L-serine [endosomal membrane] <-> phosphatidyl-L-serine [vacuolar membrane] | several | - | - | -
phosphatidylethanolamine transport, vacuolar membrane-ER membrane | phosphatidylethanolamine [vacuolar membrane] <-> phosphatidylethanolamine [endosomal membrane] | several | - | - | -
1-phosphatidyl-1D-myo-inositol 3-phosphate transport, vacuolar membrane-ER membrane | 1-phosphatidyl-1D-myo-inositol 3-phosphate [vacuolar membrane] <-> 1-phosphatidyl-1D-myo-inositol 3-phosphate [endosomal membrane] | several | - | - | -
1-phosphatidyl-1D-myo-inositol 3-phosphate transport, vacuolar membrane-Golgi membrane | 1-phosphatidyl-1D-myo-inositol 3-phosphate [vacuolar membrane] <-> 1-phosphatidyl-1D-myo-inositol 3-phosphate [Golgi membrane] | several | - | - | -
1-phosphatidyl-1D-myo-inositol 3,5-bisphosphate transport, vacuolar membrane-cell envelope | 1-phosphatidyl-1D-myo-inositol 3,5-bisphosphate [vacuolar membrane] <-> 1-phosphatidyl-1D-myo-inositol 3,5-bisphosphate [endosome] | several | - | - | -